One subsystem of Path2Models BMID000000140983, a genome-scale metabolic model of Escherichia coli (strain K12 / MC4100 / BW2952): 5 reactions and 7 genes.
The model assigns no subsystems; reactions are grouped by the KEGG pathway of their KEGG reaction, so a group may be only a fragment of its pathway. Arrows are two-way because the pipeline did not curate directions.

- H(+) + NADH(2-) + trans-3-Chloroallyl aldehyde <=> 3-chloroprop-2-en-1-ol + NAD(+) in the intracellular. trans-3-Chloro-2-propene-1-ol:NAD+ oxidoreductase (EC 1.1.1.1), encoded by BWG_0245 or BWG_1066 or BWG_1299 or BWG_3279.
- H(+) + NADH(2-) + cis-3-Chloroallyl aldehyde <=> cis-3-chloroprop-2-en-1-ol + NAD(+) in the intracellular. cis-3-chloro-2-propene-1-ol:NAD+ oxidoreductase (EC 1.1.1.1), encoded by BWG_0245 or BWG_1066 or BWG_1299 or BWG_3279.
- 4 H(+) + 3 Cl(-) + glyoxylate + NAD(+) <=> H(+) + NADH(2-) + trichloroethene + H2O + dioxygen in the intracellular. toluene dioxygenase (EC 1.14.12.11), encoded by BWG_2304 or BWG_2306.
- 5 H(+) + 2 formate + 3 Cl(-) + NAD(+) <=> H(+) + NADH(2-) + trichloroethene + 2 H2O + dioxygen in the intracellular. toluene dioxygenase (EC 1.14.12.11), encoded by BWG_2304 or BWG_2306.
- 2 H(+) + NADH(2-) + chloroacetate <=> chloroacetaldehyde + H2O + NAD(+) in the intracellular. Chloroacetaldehyde:NAD+ oxidoreductase (EC 1.2.1.-, 1.2.1.3), encoded by MetaCyc_GI18_252_MONOMER.

Genes: BWG_0245, BWG_1066, BWG_1299, BWG_3279, BWG_2304, BWG_2306, MetaCyc_GI18_252_MONOMER

Subsystem: Chloroalkane and chloroalkene degradation